GCF_012317185.1 (pascalaldo/bigg_models_data): PHAs Metabolism
Organism: an organism or community that the file does not name
4 reactions.
The model file names no subsystems; reactions are grouped by the subsystem or pathway that their identifiers have in BiGG, VMH, KEGG or MetaCyc, so a group may be only a fragment of its pathway.

- 3 Hydroxy 4Z decenic acid + ATP + CoA => 3 Hydroxy 4Z decenoyl CoA + AMP + Diphosphate in the cytosol. R 3 Hydroxyacid Acyl CoA Synthetase  C101, no gene assigned.
- 3 Hydroxy 4Z decenoyl CoA <=> 2 trans 4 cis decadienoyl CoA + H2O in the cytosol. 3 hydroxyacyl Coa dehydratase   R  3 hydroxy  4Z  decenyl CoA, no gene assigned.
- 3-Oxodecanoyl-CoA + H+ + NADPH <=> (R)-Hydroxydecanoyl-CoA + NADP+ in the cytosol. 3R  3 Hydroxyacyl CoANADP oxidoreductase (EC 1.1.1.36), no gene assigned.
- (R)-Hydroxydecanoyl-CoA <=> Trans-Dec-2-enoyl-CoA + H2O in the cytosol. 3 hydroxyacyl Coa dehydratase   3R  3 hydroxydecanoyl CoA, no gene assigned.